AGORA2 Salmonella enterica subsp enterica serovar Agona str 29 O 08: Sulfur metabolism
Organism: Salmonella enterica subsp enterica serovar Agona str 29 O 08
12 reactions and 20 genes.

- S-Alkyl-L-cysteine S-oxide ⇌ 2-aminoacrylic acid + Alkyl sulfenate in the cytosol. S-Alkyl-L-cysteine S-oxide alkyl-sulfenate-lyase, encoded by WP_000130270.1 or SA29_RS27110.
- 2 Aryl thiol + Hydroperoxide ⇌ H2O + alcohol + Oxidized thiol-containing reductant (R-S-S-R) in the cytosol. thiol-containing-reductant:hydroperoxide oxidoreductase, encoded by WP_000152297.1 or WP_001068686.1.
- Acetoacetate + Coenzyme M + NADP+ ⇌ CO2 + NADPH + 2-(2-Oxopropylthio)ethanesulfonate in the cytosol. 2-mercaptoethanesulfonate,acetoacetate:NADP+ oxidoreductase, encoded by WP_000537407.1.
- H2O + S-Methyl-3-phospho-1-thio-D-glycerate ⇌ H+ + S-Methyl-1-thio-D-glycerate + phosphate in the cytosol. S-Methyl-3-phospho-1-thio-D-glycerate phosphohydrolase, encoded by WP_000359652.1 or SA29_RS26525.
- phosphate + Sulfoacetaldehyde → Acetyl phosphate + H+ + Sulfite in the cytosol. Sulfoacetaldehyde acetyltransferase (EC 2.3.3.15), encoded by SA29_RS22620 or WP_000132749.1.
- 5 H+ + 3 NADPH + Sulfite → 3 H2O + Hydrogen sulfide + 3 NADP+ in the cytosol. sulfite reductase (NADPH2) (EC 1.8.1.2), encoded by 1265640.3.3038_14.peg or 1265640.3.3039_15.peg.
- 2 Reduced glutathione + thiosulfate(2-) ⇌ Oxidized glutathione + Hydrogen sulfide + Sulfite in the cytosol. Thiosulfate thiol sulfurtransferase, encoded by WP_000143862.1.
- hydrogen cyanide + thiosulfate(2-) ⇌ H+ + Sulfite + thiocyanate in the cytosol. Thiosulfate Sulfurtransferase (EC 2.8.1.1), encoded by SA29_RS28340.
- ATP + GTP + H2O + sulfate → 5-adenylyl sulfate(2-) + GDP + phosphate + Diphosphate in the cytosol. Sulfate adenyltransferase (EC 2.7.7.4), encoded by (WP_000372384.1 or SA29_RS20455) and SA29_RS20450.
- alpha-D-Glucosyl-1,6-alpha-D-glucosyl-1,6-alpha-D-glucosyl-1,3-1-O- alkyl-2-O-acylglycerol + Phosphoadenosine phosphosulfate ⇌ 6-Sulfo-alpha-D-glucosyl-1,6-alpha-D-glucosyl-1,6-alpha-D-glucosyl- 1,3-1-O-alkyl-2-O-acylglycerol + H+ + adenosine 3,5-bismonophosphate(4-) in the cytosol. 3-Phosphoadenylylsulfate:triglucosyl-1-O-alkyl-2-O-acylglycerol 6-sulfotransferase, encoded by WP_000899638.1 or WP_000460265.1.
- H2O + Phosphoadenosine phosphosulfate + Reduced thioredoxin → AMP + 2 H+ + phosphate + Sulfite + Oxidized thioredoxin in the cytosol. AMP,sulfite:thioredoxin-disulfide oxidoreductase(adenosine-5-phosphosulfate-forming) (EC 1.8.4.10), encoded by SA29_RS20510 and unknown gene.
- H+ + NADPH + Oxidized thioredoxin ⇌ NADP+ + Reduced thioredoxin in the cytosol. Thioredoxin reductase (EC 1.8.1.9), encoded by SA29_RS13935.